Fatty acid biosynthesis in Salmonella enterica subsp enterica serovar Newport str CVM 35185
Subsystem of AGORA2 Salmonella enterica subsp enterica serovar Newport str CVM 35185, a genome-scale metabolic model of Salmonella enterica subsp enterica serovar Newport str CVM 35185, version 2.01. It holds 3 reactions and 2 genes.

1. 3-Hydroxy-OPC4-CoA :NAD+ Oxidoreductase
   3-Hydroxy-OPC4-CoA + Nicotinamide adenine dinucleotide <-> 3-Oxo-OPC4-CoA + proton + Nicotinamide adenine dinucleotide - reduced  (cytosol)
   Genes: SEEN185_RS37120 or SEEN185_RS43275

2. 3-Hydroxy-OPC6-CoA:NAD+ Oxidoreductase
   3-Hydroxy-OPC6-CoA + Nicotinamide adenine dinucleotide <-> 3-Oxo-OPC6-CoA + proton + Nicotinamide adenine dinucleotide - reduced  (cytosol)
   Genes: SEEN185_RS37120 or SEEN185_RS43275

3. 3-Hydroxy-OPC8-CoA:NAD+ Oxidoreductase
   3-Hydroxy-OPC8-CoA + Nicotinamide adenine dinucleotide <-> 3-Oxo-OPC8-CoA + proton + Nicotinamide adenine dinucleotide - reduced  (cytosol)
   Genes: SEEN185_RS43275 or SEEN185_RS37120